Propanoate metabolism in Massiliomicrobiota timonensis (metagenomic species pangenome msp_0877)
Subsystem of Gut microbiome atlas model msp_0877, a genome-scale metabolic model of Massiliomicrobiota timonensis (metagenomic species pangenome msp_0877). It holds 6 reactions.
The model file names no subsystems; reactions are grouped by the subsystem or pathway that their identifiers have in BiGG, VMH, KEGG or MetaCyc, so a group may be only a fragment of its pathway.

1. 2-Hydroxybutyrate:NAD+ oxidoreductase, EC 1.1.1.27
   NADH + H+ + 2-Oxobutyrate => NAD + 2-Hydroxybutyrate  (cytosol)

2. Glycerone-phosphate phospho-lyase, EC 4.2.3.3
   Glycerone-phosphate => Phosphate + H+ + 2-Oxopropanal  (cytosol)

3. Propane-1,2-diol:NAD+ oxidoreductase, EC 1.1.1.77
   NADH + H+ + L-Lactaldehyde => NAD + 1,2-Propanediol  (cytosol)

4. Acetyl-CoA:formate C-acetyltransferase, EC 2.3.1.54
   CoA + 2-Oxobutyrate => Formate + Propionyl-CoA  (cytosol)

5. acetyl-CoA:phosphate acetyltransferase, EC 2.3.1.8
   Phosphate + H+ + Propionyl-CoA <=> CoA + Propionyl phosphate  (cytosol)

6. ATP:acetate phosphotransferase, EC 2.7.2.1, 2.7.2.15
   ADP + Propionyl phosphate => ATP + H+ + Propionate  (cytosol)